iSS1393 (opencobra/cobratoolbox): Alanine and Aspartate Metabolism
Organism: Mus musculus
12 reactions and 13 genes.

- L-Alanine + Glyoxylate => pyruvate + Glycine in the mitochondrion. alanine-glyoxylate transaminase (irreversible), mitochondrial (EC 2.6.1.44), encoded by Agxt2 or Etnppl.
- L-Alanine + Glyoxylate => Glycine + pyruvate in the peroxisome. alanine-glyoxylate transaminase (irreversible), (peroxisomal) (EC 2.6.1.44), encoded by Agxt.
- L-Alanine <=> D-Alanine in the cytosol. alanine racemase (EC 5.1.1.1), encoded by Plpbp.
- H2O + L-Asparagine => L-Aspartate + Ammonium in the mitochondrion. L-asparaginase (mitochondrial) (EC 3.5.1.1, 3.5.1.38, 3.5.5.4), encoded by Asrgl1.
- L-Aspartate + Acetyl-CoA => H+ + CoA + N-acetyl-L-aspartate(2-) in the mitochondrion. aspartate N-acetyltransferase, mitochondrial (EC 2.3.1.17), no gene assigned.
- 2-Oxoglutarate + L-Aspartate <=> L-Glutamate + Oxaloacetate in the mitochondrion. aspartate transaminase (EC 2.6.1.1), encoded by Got2.
- O2 + H2O + D-aspartate(1-) => Hydrogen peroxide + Ammonium + Oxaloacetate in the peroxisome. D-aspartate oxidase, peroxisomal (EC 1.4.3.1, 1.4.3.15), encoded by Ddo or Ddo.
- H2O + N-acetyl-L-aspartate(2-) => L-Aspartate + Acetate in the cytosol. N-Acetyl-L-aspartate amidohydrolase (EC 3.5.1.14, 3.5.1.15), encoded by Aspa or Acy3.
- ATP(4-) + L-Aspartate + L-Citrulline => H+ + AMP + Diphosphate + N(omega)-(L-Arginino)succinate in the cytosol. argininosuccinate synthase (EC 6.3.4.5), encoded by Ass1 or Ass1.
- N(omega)-(L-Arginino)succinate <=> Fumarate + L-Arginine in the cytosol. argininosuccinate lyase (EC 4.3.2.1), encoded by Asl.
- H2O + ATP(4-) + L-Aspartate + L-Glutamine => H+ + L-Glutamate + AMP + Diphosphate + L-Asparagine in the cytosol. asparagine synthase (glutamine-hydrolysing) (EC 6.3.5.4), encoded by Asns or Asns or Asns.
- 2-Oxoglutarate + L-Aspartate <=> L-Glutamate + Oxaloacetate in the cytosol. aspartate transaminase (EC 2.6.1.1), encoded by Got1.